AGORA 1.03 Bacillus atrophaeus ATCC 49822-1: Butanoate metabolism
Organism: Bacillus atrophaeus ATCC 49822-1
16 reactions and 22 genes.

- (S)-2-Acetolactate + proton -> (R)-Acetoin + carbon dioxide in the cytosol. acetolactate decarboxylase (EC 4.1.1.5), encoded by g.3133.peg.4020.
- (R)-Acetoin + Coenzyme A + Nicotinamide adenine dinucleotide <-> acetaldehyde + Acetyl-CoA + proton + Nicotinamide adenine dinucleotide - reduced in the cytosol. acetoin dehydrogenase complex, encoded by g.3133.peg.3512 and g.3133.peg.3490 and g.3133.peg.3608 and g.3133.peg.3438.
- Acetoacetyl-CoA + acetate <-> acetoacetate + Acetyl-CoA in the cytosol. Acetyl-CoA:acetoacetyl-CoA transferase, reversible, encoded by g.3133.peg.1222 and g.3133.peg.1702.
- acetoacetate + Butanoyl-CoA <-> Acetoacetyl-CoA + butyrate in the cytosol. butyrate---acetoacetate CoA-transferase, encoded by g.3133.peg.251.
- Acetoacetyl-CoA + proton + Nicotinamide adenine dinucleotide phosphate - reduced -> (S)-3-hydroxybutanoyl-CoA(4-) + Nicotinamide adenine dinucleotide phosphate in the cytosol. acetoacetyl-CoA reductase reversible, encoded by g.3133.peg.612 or g.3133.peg.612.
- acetate + Butanoyl-CoA <-> Acetyl-CoA + butyrate in the cytosol. Acetyl-CoA:butyrate-CoA transferase, reversible, encoded by g.3133.peg.1222 and g.3133.peg.1702.
- ATP + butyrate <-> ADP + Butanoyl phosphate in the cytosol. Butyrate kinase, reversible (EC 2.7.2.7), encoded by g.3133.peg.493.
- Butanoyl-CoA + hydrogenphosphate <-> Butanoyl phosphate + Coenzyme A in the cytosol. Phosphate butyryltransferase (EC 2.3.1.19), encoded by g.3133.peg.451.
- (R)-3-hydroxybutyrate + Nicotinamide adenine dinucleotide <-> acetoacetate + proton + Nicotinamide adenine dinucleotide - reduced in the cytosol. (R)-3-Hydroxybutanoate:NAD+ oxidoreductase (EC 1.1.1.30), encoded by g.3133.peg.53.
- R R 2 3 Butanediol + Nicotinamide adenine dinucleotide <-> (R)-Acetoin + proton + Nicotinamide adenine dinucleotide - reduced in the cytosol. R R butanediol dehydrogenase (EC 1.1.1.4), encoded by g.3133.peg.2538.
- Hydroxymethylglutaryl-CoA -> acetoacetate + Acetyl-CoA in the cytosol. Hydroxymethylglutaryl-CoA lyase (EC 4.1.3.4), encoded by g.3133.peg.3460.
- D-Malate + Nicotinamide adenine dinucleotide -> carbon dioxide + Nicotinamide adenine dinucleotide - reduced + pyruvate in the cytosol. malate decarboxylating oxidoreductase (decarboxylating) (EC 1.1.1.83), encoded by g.3133.peg.605 and g.3133.peg.605.
- (S,S)-2,3-Butanediol + Nicotinamide adenine dinucleotide <-> (S)-Acetoin + proton + Nicotinamide adenine dinucleotide - reduced in the cytosol. (S,S)-Butane-2,3-diol:NAD+ oxidoreductase, encoded by g.3133.peg.2538.
- Water + Nicotinamide adenine dinucleotide phosphate + Succinic semialdehyde <-> 2 proton + Nicotinamide adenine dinucleotide phosphate - reduced + Succinate in the cytosol. succinate-semialdehyde dehydrogenase (NADP), reversible, encoded by g.3133.peg.2890.
- crotonoyl-CoA(4-) + proton + Nicotinamide adenine dinucleotide - reduced <-> Butanoyl-CoA + Nicotinamide adenine dinucleotide in the cytosol. acyl-CoA dehydrogenase (butanoyl-CoA) (EC 1.3.1.44, 1.3.1.9, 1.3.99.2), encoded by g.3133.peg.4088 or g.3133.peg.2453 or g.3133.peg.2679 or g.3133.peg.745 or g.3133.peg.686.
- Butanoyl-CoA + Flavin adenine dinucleotide oxidized -> crotonoyl-CoA(4-) + Flavin adenine dinucleotide reduced in the cytosol. acyl-CoA dehydrogenase (butanoyl-CoA), encoded by g.3133.peg.3996.